Cell wall biosynthesis in Escherichia coli KTE213
Subsystem of AGORA2 Escherichia coli KTE213, a genome-scale metabolic model of Escherichia coli KTE213, version 2.01. It holds 49 reactions and 38 genes.

reaction | equation | compartment | EC | gene rule | PMID
R07384 | CMP + 2 H+ + Plasmenylethanolamine <=> 1-Alkenyl-2-acylglycerol + CDP-ethanolamine(1-) | cytosol | - | WP_000964122.1 or A171_RS02315 | -
Ethanolamine ammonia-lyase | Ethanolamine => Acetaldehyde + Ammonium | cytosol | 4.3.1.7 | (A171_RS13315 or WP_000769961.1) or (WP_000372321.1 or A171_RS13320) or (WP_000423742.1 or A171_RS19845) | -
Ethanolamine phosphorylase | Ethanolamine + phosphate => (2-Aminoethyl)phosphonate + Hydrogen peroxide | cytosol | 4.99.1.- | A171_RS08515 | -
glucosamine-1-phosphate N-acetyltransferase | Acetyl-CoA + D-Glucosamine 1-phosphate => N-Acetyl-D-glucosamine 1-phosphate + CoA + H+ | cytosol | 2.3.1.157 | 1181759.3.3598_5_4.peg | -
glutamine synthetase (uaaAgld) | ATP + Ammonium + Undecaprenyl-diphospho-N-acetylmuramoyl-(N-acetylglucosamine)-L-alanyl-D-glutamyl-L-lysyl-D-alanyl-D-alanine => ADP + H+ + phosphate + Undecaprenyl-diphospho-N-acetylmuramoyl-(N-acetylglucosamine)-L-alanyl-D-glutaminyl-L-lysyl-D-alanyl-D-alanine | cytosol | 6.3.1.2 | A171_RS05670 | -
3-hydroxybutyryl-CoA dehydrogenase | 3-hydroxyadipyl-CoA + NAD+ => 2 H+ + NADH + 3-Oxoadipyl-CoA | cytosol | 1.1.1.157 | - | -
Hexadecanoyl(palmitoyl)-glycerol-3-phosphate O-acyltransferase | Glycerol 3-phosphate + fa6coa,Iso-C16:0 CoA Isohexadecanoyl-CoA <=> 1-hexadecanoyl-sn-glycerol 3-phosphate + CoA | cytosol | - | (A171_RS04790 or WP_001272796.1) or (A171_RS20050 and A171_RS09910) | -
phosphoglucosamine mutase | D-Glucosamine 1-phosphate <=> D-Glucosamine 6-phosphate | cytosol | 5.4.2.10 | 1181759.3.2975_3.peg | -
Polyglycerol-phosphate alpha-glucosyltransferase | Prenol-45n teichoic acid + 45 UDPglucose <=> 45 H+ + Prenol-45n teichoic acid-glucose substituted + 45 UDP | cytosol | - | A171_RS10450 | -
Stearoyl-glycerol-3-phosphate O-acyltransferase | Glycerol 3-phosphate + Stearoyl-CoA (n-C18:0CoA) => 1-octadecanoyl-sn-glycerol 3-phosphate + CoA | cytosol | - | (A171_RS04790 or WP_001272796.1) or (A171_RS09910 and A171_RS20050) | -
Tetradecanoyl-CoA(myristoyl)-glycerol-3-phosphate O-acyltransferase | Glycerol 3-phosphate + Tetradecanoyl-CoA (n-C14:0CoA) <=> 1-tetradecanoyl-sn-glycerol 3-phosphate + CoA | cytosol | - | (WP_001272796.1 or A171_RS04790) or (A171_RS09910 and A171_RS20050) | -
dTDP-4-amino-4,6-dideoxy-D-glucose transaminase | dTDP-4-dehydro-6-deoxy-alpha-D-glucose(2-) + L-glutamate => 2-Oxoglutarate + dTDP-4-amino-4,6-dideoxy-D-galactose | cytosol | 2.6.1.59 | A171_RS06095 | -
dTDP-4-amino-4,6-dideoxy-D-glucose acetyltransferase | Acetyl-CoA + dTDP-4-amino-4,6-dideoxy-D-galactose => CoA + dTDP-4-acetamido-4,6-dideoxy-D-galactose + H+ | cytosol | 2.3.1.210 | A171_RS06100 | -
DTDP-4-Dehydrorhamnose 3, 5-Epimerase | dTDP-4-dehydro-6-deoxy-alpha-D-glucose(2-) => dTDP-4-dehydro-6-deoxy-L-mannose(2-) | cytosol | 5.1.3.13 | - | -
Myristoyl-lipoteichoic acid synthesis n=24 linked glucose substituted | Myristoyllipoteichoic acid (n=24), linked, unsubstituted + 24 UDPglucose <=> 24 H+ + Myristoyllipoteichoic acid (n=24), linked, glucose substituted + 24 UDP | cytosol | - | A171_RS10450 | -
Palmitoyl-lipoteichoic acid synthesis n=24 linked glucose substituted | Palmitoyllipoteichoic acid (n=24), linked, unsubstituted + 24 UDPglucose <=> 24 H+ + Palmitoyllipoteichoic acid (n=24), linked, glucose substituted + 24 UDP | cytosol | - | A171_RS10450 | -
Stearoyl-lipoteichoic acsd synthesis n=24 linked glucose substituted | Stearoyllipoteichoic acid (n=24), linked, unsubstituted + 24 UDPglucose <=> 24 H+ + Stearoyllipoteichoic acid (n=24), linked, glucose substituted + 24 UDP | cytosol | - | A171_RS10450 | -
Anteisopentadecanoyl-lipoteichoic acid synthesis n=24 linked glucose substituted | Anteisopentadecanoyllipoteichoic acid (n=24), linked, unsubstituted + 24 UDPglucose <=> Anteisopentadecanoyllipoteichoic acid (n=24), linked, glucose substituted + 24 H+ + 24 UDP | cytosol | - | A171_RS10450 | -
Anteisoheptadecanoyl-lipoteichoic acid synthesis n=24 linked glucose substituted | Anteisoheptadecanoyllipoteichoic acid (n=24), linked, unsubstituted + 24 UDPglucose <=> Anteisoheptadecanoyllipoteichoic acid (n=24), linked, glucose substituted + 24 H+ + 24 UDP | cytosol | - | A171_RS10450 | -
Isotetradecanoyl-lipoteichoic acid synthesis n=24 linked glucose substituted | Isotetradecanoyllipoteichoic acid (n=24), linked, unsubstituted + 24 UDPglucose <=> 24 H+ + Isotetradecanoyllipoteichoic acid (n=24), linked, glucose substituted + 24 UDP | cytosol | - | A171_RS10450 | -
Isopentadecanoyl-lipoteichoic acid synthesis n=24 linked glucose substituted | Isopentadecanoyllipoteichoic acid (n=24), linked, unsubstituted + 24 UDPglucose <=> 24 H+ + Isopentadecanoyllipoteichoic acid (n=24), linked, glucose substituted + 24 UDP | cytosol | - | A171_RS10450 | -
Isohexadecanoyl-lipoteichoic acid synthesis n=24 linked glucose substituted | Isohexadecanoyllipoteichoic acid (n=24), linked, unsubstituted + 24 UDPglucose <=> 24 H+ + Isohexadecanoyllipoteichoic acid (n=24), linked, glucose substituted + 24 UDP | cytosol | - | A171_RS10450 | -
Isoheptadecanoyl-lipoteichoic acid synthesis n=24 linked glucose substituted | Isoheptadecanoyllipoteichoic acid (n=24), linked, unsubstituted + 24 UDPglucose <=> 24 H+ + Isoheptadecanoyllipoteichoic acid (n=24), linked, glucose substituted + 24 UDP | cytosol | - | A171_RS10450 | -
myristoyl-lipoteichoic acid synthesis (n=24), linked, N-acetylglucosamine substituted | Myristoyllipoteichoic acid (n=24), linked, unsubstituted + 24 UDP-N-acetyl-alpha-D-glucosamine(2-) <=> 24 H+ + Myristoyllipoteichoic acid (n=24), linked, N-acetyl-D-glucosamine + 24 UDP | cytosol | 2.7.8.- | A171_RS06130 | -
palmitoyl-lipoteichoic acid synthesis (n=24), linked, N-acetylglucosamine substituted | Palmitoyllipoteichoic acid (n=24), linked, unsubstituted + 24 UDP-N-acetyl-alpha-D-glucosamine(2-) <=> 24 H+ + Palmitoyllipoteichoic acid (n=24), linked, N-acetyl-D-glucosamine + 24 UDP | cytosol | 2.7.8.- | A171_RS06130 | -
stearoyl-lipoteichoic acid synthesis (n=24), linked, N-acetylglucosamine substituted | Stearoyllipoteichoic acid (n=24), linked, unsubstituted + 24 UDP-N-acetyl-alpha-D-glucosamine(2-) <=> 24 H+ + Stearoyllipoteichoic acid (n=24), linked, N-acetyl-D-glucosamine + 24 UDP | cytosol | 2.7.8.- | A171_RS06130 | -
anteisopentadecanoyl-lipoteichoic acid synthesis (n=24), linked, N-acetylglucosamine substituted | Anteisopentadecanoyllipoteichoic acid (n=24), linked, unsubstituted + 24 UDP-N-acetyl-alpha-D-glucosamine(2-) <=> Anteisopentadecanoyllipoteichoic acid (n=24), linked, N-acetyl-D-glucosamine + 24 H+ + 24 UDP | cytosol | 2.7.8.- | A171_RS06130 | -
anteisoheptadecanoyl-lipoteichoic acid synthesis (n=24), linked, N-acetylglucosamine substituted | Anteisoheptadecanoyllipoteichoic acid (n=24), linked, unsubstituted + 24 UDP-N-acetyl-alpha-D-glucosamine(2-) <=> Anteisoheptadecanoyllipoteichoic acid (n=24), linked, N-acetyl-D-glucosamine + 24 H+ + 24 UDP | cytosol | 2.7.8.- | A171_RS06130 | -
isotetradecanoyl-lipoteichoic acid synthesis (n=24), linked, N-acetylglucosamine substituted | Isotetradecanoyllipoteichoic acid (n=24), linked, unsubstituted + 24 UDP-N-acetyl-alpha-D-glucosamine(2-) <=> 24 H+ + Isotetradecanoyllipoteichoic acid (n=24), linked, N-acetyl-D-glucosamine + 24 UDP | cytosol | 2.7.8.- | A171_RS06130 | -
isopentadecanoyl-lipoteichoic acid synthesis (n=24), linked, N-acetylglucosamine substituted | Isopentadecanoyllipoteichoic acid (n=24), linked, unsubstituted + 24 UDP-N-acetyl-alpha-D-glucosamine(2-) <=> 24 H+ + Isopentadecanoyllipoteichoic acid (n=24), linked, N-acetyl-D-glucosamine + 24 UDP | cytosol | 2.7.8.- | A171_RS06130 | -
isohexadecanoyl-lipoteichoic acid synthesis (n=24), linked, N-acetylglucosamine substituted | Isohexadecanoyllipoteichoic acid (n=24), linked, unsubstituted + 24 UDP-N-acetyl-alpha-D-glucosamine(2-) <=> 24 H+ + Isohexadecanoyllipoteichoic acid (n=24), linked, N-acetyl-D-glucosamine + 24 UDP | cytosol | 2.7.8.- | A171_RS06130 | -
isoheptadecanoyl-lipoteichoic acid synthesis (n=24), linked, N-acetylglucosamine substituted | Isoheptadecanoyllipoteichoic acid (n=24), linked, unsubstituted + 24 UDP-N-acetyl-alpha-D-glucosamine(2-) <=> 24 H+ + Isoheptadecanoyllipoteichoic acid (n=24), linked, N-acetyl-D-glucosamine + 24 UDP | cytosol | 2.7.8.- | A171_RS06130 | -
UDP-N-acetylenolpyruvoylglucosamine reductase | H+ + NADPH + UDP-N-acetyl-3-O-(1-carboxyvinyl)-D-glucosamine => NADP+ + UDP-N-acetylmuramate | cytosol | 1.1.1.158 | WP_001016652.1 or A171_RS05160 | -
UDP-N-acetylmuramoyl-L-alanine synthetase | L-alanine + ATP + UDP-N-acetylmuramate => ADP + H+ + phosphate + UDP-N-acetylmuramoyl-L-alanine | cytosol | 6.3.2.8 | A171_RS02295 or (WP_000919226.1 or WP_000044833.1) | -
UDP-N-acetylmuramoyl-L-alanyl-D-glutamate synthetase | ATP + D-Glutamate + UDP-N-acetylmuramoyl-L-alanine => ADP + H+ + phosphate + UDP-N-acetylmuramoyl-L-alanyl-D-glutamate | cytosol | 6.3.2.9 | A171_RS02310 | -
UDP-N-acetylmuramoyl-L-alanyl-D-glutamate:L-lysine ligase | ATP + L-lysine + UDP-N-acetylmuramoyl-L-alanyl-D-glutamate <=> ADP + H+ + phosphate + UDP-N-acetylmuramoyl-L-alanyl-alpha-D-glutamyl-L-lysine | cytosol | - | WP_001298273.1 or A171_RS10785 | -
UDP-N-acetylmuramoyl-L-alanyl-D-glutamyl-meso-2,6-diaminopimelate synthetase | meso-2,6-Diaminoheptanedioate + ATP + UDP-N-acetylmuramoyl-L-alanyl-D-glutamate => ADP + H+ + phosphate + UDP-N-acetylmuramoyl-L-alanyl-D-gamma-glutamyl-meso-2,6-diaminopimelate | cytosol | 6.3.2.13 | A171_RS02325 | -
UDP-N-acetylmuramoyl-L-alanyl-D-glutamyl-meso-2,6-diaminopimeloyl-D-alanyl-D-alanine synthetase | D-Alanyl-D-alanine + ATP + UDP-N-acetylmuramoyl-L-alanyl-D-gamma-glutamyl-meso-2,6-diaminopimelate => ADP + H+ + phosphate + UDP-N-acetylmuramoyl-L-alanyl-D-glutamyl-meso-2,6-diaminopimeloyl-D-alanyl-D-alanine | cytosol | 6.3.2.15 | - | -
phospho-N-acetylmuramoyl-pentapeptide-transferase (meso-2,6-diaminopimelate) | Undecaprenyl phosphate + UDP-N-acetylmuramoyl-L-alanyl-D-glutamyl-meso-2,6-diaminopimeloyl-D-alanyl-D-alanine => Undecaprenyl-diphospho-N-acetylmuramoyl-L-alanyl-D-glutamyl-meso-2,6-diaminopimeloyl-D-alanyl-D-alanine + UMP | cytosol | 2.7.8.13 | A171_RS02315 or WP_000964122.1 | -
UDP-N-acetylglucosamine-N-acetylmuramyl-(pentapeptide)pyrophosphoryl-undecaprenol N-acetylglucosamine transferase | UDP-N-acetyl-alpha-D-glucosamine(2-) + Undecaprenyl-diphospho-N-acetylmuramoyl-L-alanyl-D-glutamyl-meso-2,6-diaminopimeloyl-D-alanyl-D-alanine => H+ + Undecaprenyl-diphospho-N-acetylmuramoyl-(N-acetylglucosamine)-L-ala-D-glu-meso-2,6-diaminopimeloyl-D-ala-D-ala + UDP | cytosol | 2.4.1.227 | WP_000016559.1 or A171_RS02300 | -
glutamine synthetase (uaagmda) | ATP + Ammonium + Undecaprenyl-diphospho-N-acetylmuramoyl-(N-acetylglucosamine)-L-ala-D-glu-meso-2,6-diaminopimeloyl-D-ala-D-ala => ADP + H+ + phosphate + Undecaprenyl-diphospho-N-acetylmuramoyl-(N-acetylglucosamine)-L-alanyl-D-glutaminyl-meso-2,6-diaminopimeloyl-D-alanyl-D-alanine | cytosol | 6.3.1.2 | A171_RS05670 | -
Peptidoglycan subunit synthesis | Peptidoglycan polymer (n-1 subunits) + H+ + Undecaprenyl-diphospho-N-acetylmuramoyl-(N-acetylglucosamine)-L-ala-D-glu-meso-2,6-diaminopimeloyl-D-ala-D-ala => Peptidoglycan polymer (n subunits) + CO2 + Undecaprenyl diphosphate | cytosol | - | A171_RS08410 or A171_RS02015 | -
undecaprenyl-diphosphatase | H2O + Undecaprenyl diphosphate => H+ + phosphate + Undecaprenyl phosphate | cytosol | 3.6.1.27 | WP_000892317.1 or WP_001305111.1 or A171_RS09920 | -
UDP-N-acetylglucosamine:undecaprenylphosphate N-acetylglucosamine -1-phosphate transferase | UDP-N-acetyl-alpha-D-glucosamine(2-) + Undecaprenyl phosphate => UMP + Undecaprenyl diphospho N-acetyl-glucosamine | cytosol | 2.7.8.33 | A171_RS06130 | -
phospho-N-acetylmuramoyl-pentapeptide-transferase (gamma-glutamate) | UDP-N-acetylmuramoyl-L-alanyl-gamma-D-glutamyl-L-lysyl-D-alanyl-D-alanine + Undecaprenyl phosphate => Undecaprenyl-diphospho-N-acetylmuramoyl-L-alanyl-gamma-D-glutamyl-L-lysyl-D-alanyl-D-alanine + UMP | cytosol | 2.7.8.13 | A171_RS02315 or WP_000964122.1 | -
UDP-N-acetylglucosamine-N-acetylmuramyl-(pentapeptide)pyrophosphoryl-undecaprenol N-acetylglucosamine transferase | Undecaprenyl-diphospho-N-acetylmuramoyl-L-alanyl-gamma-D-glutamyl-L-lysyl-D-alanyl-D-alanine + UDP-N-acetyl-alpha-D-glucosamine(2-) => H+ + Undecaprenyl-diphospho-N-acetylmuramoyl-(N-acetylglucosamine)-L-alanyl-gamma-D-glutamyl-L-lysyl-D-alanyl-D-alanine + UDP | cytosol | 2.4.1.227 | A171_RS02300 or WP_000016559.1 | -
glutamine synthetase (uaaGgla) | ATP + Ammonium + Undecaprenyl-diphospho-N-acetylmuramoyl-(N-acetylglucosamine)-L-alanyl-gamma-D-glutamyl-L-lysyl-D-alanyl-D-alanine => ADP + H+ + phosphate + Undecaprenyl-diphospho-N-acetylmuramoyl-(N-acetylglucosamine)-L-alanyl-D-isoglutaminyl-L-lysyl-D-alanyl-D-alanine | cytosol | 6.3.1.2 | A171_RS05670 | -
Undecaprenyl diphosphate synthase | Farnesyl diphosphate + 8 Isopentenyl diphosphate => 8 Diphosphate + Undecaprenyl diphosphate | cytosol | 2.5.1.31 | A171_RS01900 | -
URFGTT | 2-Octaprenyl-6-methoxy-1,4-benzoquinone + S-Adenosyl-L-methionine => 2-Octaprenyl-3-methyl-6-methoxy-1,4-benzoquinone + S-Adenosyl-L-homocysteine + H+ | cytosol | 2.1.1.- | 1181759.3.3699_13.peg | -

Genes: A171_RS06130, WP_001298273.1, A171_RS10785, WP_000964122.1, A171_RS02315, A171_RS13315, WP_000769961.1, WP_000372321.1, A171_RS13320, WP_000423742.1, A171_RS19845, A171_RS08515, 1181759.3.3598_5_4.peg, A171_RS05670, A171_RS04790, WP_001272796.1, A171_RS20050, A171_RS09910, A171_RS08410, A171_RS02015, 1181759.3.2975_3.peg, A171_RS10450, A171_RS06100, A171_RS06095, A171_RS02325, A171_RS02300, WP_000016559.1, A171_RS02310, A171_RS02295, WP_000919226.1, WP_000044833.1, WP_001016652.1, A171_RS05160, WP_000892317.1, WP_001305111.1, A171_RS09920, A171_RS01900, 1181759.3.3699_13.peg